One subsystem of AGORA2 Campylobacter coli BIGS0003, a genome-scale metabolic model of Campylobacter coli BIGS0003, version 2.01: 3 reactions and 3 genes.

1. 2-Isopentenyl-diphosphate:ATP delta2-isopentenyltransferase
   ATP + Dimethylallyl diphosphate + H+ ⇌ Isopentenyladenosine-5-triphosphate + Diphosphate  (cytosol)
   Genes: IC04_RS0103310 or WP_038854829.1

2. O-Acetyl-L-serine acetate-lyase (adding N6-substituted adenine)
   O-Acetyl-L-serine + trans-Zeatin ⇌ Acetate + H+ + Lupinate  (cytosol)
   Genes: WP_020974957.1

3. 2-Isopentenyl-diphosphate:ADP delta2-isopentenyltransferase
   ADP + Dimethylallyl diphosphate + H+ ⇌ Isopnetenyladenosine-5-diphosphate + Diphosphate  (cytosol)
   Genes: WP_038854829.1 or IC04_RS0103310

Subsystem: Zeatin biosynthesis